One subsystem of bin25.fa_assembly.RAST.mdl (vicru93/Community-scale-metabolic-modelling-in-AD), a genome-scale metabolic model of an organism or community that the file does not name: 3 reactions and 10 genes.
The model file names no subsystems; reactions are grouped by the subsystem or pathway that their identifiers have in BiGG, VMH, KEGG or MetaCyc, so a group may be only a fragment of its pathway.

1. Sedoheptulose 1,7-bisphosphate D-glyceraldehyde-3-phosphate-lyase, EC 4.1.2.-, 4.1.2.13
   Sedoheptulose 1,7-bisphosphate <=> Glycerone-phosphate + D-Erythrose4-phosphate  (cytosol)
   Genes: bin25.fa_assembly.RAST.CDS.1192_mRNA and bin25.fa_assembly.RAST.CDS.1591_mRNA and bin25.fa_assembly.RAST.CDS.1192 and bin25.fa_assembly.RAST.CDS.1591

2. D-Fructose 6-phosphate:D-glyceraldehyde-3-phosphate glycolaldehyde transferase, EC 2.2.1.1
   D-fructose-6-phosphate + Glyceraldehyde3-phosphate <=> D-Xylulose5-phosphate + D-Erythrose4-phosphate  (cytosol)
   Genes: (bin25.fa_assembly.RAST.CDS.82_mRNA and bin25.fa_assembly.RAST.CDS.82) or (bin25.fa_assembly.RAST.CDS.83_mRNA and bin25.fa_assembly.RAST.CDS.83)

3. 3-phospho-D-glycerate carboxy-lyase (dimerizing; D-ribulose-1,5-bisphosphate-forming), EC 4.1.1.39
   H2O + CO2 + D-Ribulose 1,5-bisphosphate <=> 2 H+ + 2 3-Phosphoglycerate  (cytosol)
   Genes: bin25.fa_assembly.RAST.CDS.179_mRNA and bin25.fa_assembly.RAST.CDS.179

Genes: bin25.fa_assembly.RAST.CDS.1192_mRNA, bin25.fa_assembly.RAST.CDS.1591_mRNA, bin25.fa_assembly.RAST.CDS.1192, bin25.fa_assembly.RAST.CDS.1591, bin25.fa_assembly.RAST.CDS.179_mRNA, bin25.fa_assembly.RAST.CDS.179, bin25.fa_assembly.RAST.CDS.82_mRNA, bin25.fa_assembly.RAST.CDS.82, bin25.fa_assembly.RAST.CDS.83_mRNA, bin25.fa_assembly.RAST.CDS.83

Subsystem: Carbon fixation in photosynthetic organisms